iECO111_1330 (pascalaldo/bigg_models_data): 4 hydroxyphenylacetate catabolism
Organism: an organism or community that the file does not name
8 reactions and 8 genes.
The model file names no subsystems; reactions are grouped by the subsystem or pathway that their identifiers have in BiGG, VMH, KEGG or MetaCyc, so a group may be only a fragment of its pathway.

1. 4 hydroxyphenylacetate 3 monooxygenase nadh (HPA3MO), EC 1.14.14.9
   4-Hydroxyphenylacetate + H+ + NADH + O2 => 3-4-Dihydroxyphenylacetate + H2O + NAD+  (cytosol)
   Genes: ECO111_5205 or ECO111_5206

2. 3 4 dihydroxyphenylacetate 2 3 dioxygenase (DHPDO), EC 1.13.11.15
   3-4-Dihydroxyphenylacetate + O2 => 2-Hydroxy-5-carboxymethylmuconate-Semialdehyde + H+  (cytosol)
   Genes: ECO111_5212

3. 4 carboxy 2 hydroxymuconate 6 semialdehyde dehydrogenase (CMCMSAD), EC 1.1.1.312, 1.2.1.60
   2-Hydroxy-5-carboxymethylmuconate-Semialdehyde + H2O + NAD+ => 5-Carboxymethyl-2-hydroxymuconate + 2 H+ + NADH  (cytosol)
   Genes: ECO111_5213

4. 5 carboxymethyl 2 hydroxymuconate delta isomerase (CMHMI), EC 5.3.3.10
   5-Carboxymethyl-2-hydroxymuconate => 5-Carboxy-2-oxohept-3-enedioate  (cytosol)
   Genes: ECO111_5211

5. 5 carboxy 2 oxohept 3 enedioate decarboxylation (OPTCCL)
   5-Carboxy-2-oxohept-3-enedioate + H+ => 2-Hydroxyhepta-2-4-dienedioate + CO2  (cytosol)
   Genes: ECO111_5214

6. 2hh24dd hydratase (2HH24DDH)
   2-Hydroxyhepta-2-4-dienedioate + H2O => 4-Hydroxy-2-ketopimelate  (cytosol)
   Genes: ECO111_5210

7. 4h2kpi Lyase (4H2KPILY), EC 4.1.2.52
   4-Hydroxy-2-ketopimelate => Pyruvate + Succinic semialdehyde  (cytosol)
   Genes: ECO111_5209

8. 4 hydroxyphenylacetate 3 monooxygenase FADH2 (4HOXPACMOF), EC 1.14.14.9
   4-Hydroxyphenylacetate + FADH2 + O2 => 3-4-Dihydroxyphenylacetate + FAD + H2O  (cytosol)
   Genes: ECO111_5206

Genes: ECO111_5213, ECO111_5212, ECO111_5214, ECO111_5205, ECO111_5206, ECO111_5211, ECO111_5209, ECO111_5210